model_r1 (LabFisUFV/lista-GEM): Valine, leucine and isoleucine biosynthesis
Organism: an organism or community that the file does not name
21 reactions and 10 genes.

1. 2-oxo-4-methyl-3-carboxypentanoate decarboxylation, EC 2.6.1.42
   (2S)-2-isopropyl-3-oxosuccinate + H+ → 4-methyl-2-oxopentanoate + carbon dioxide  (cytoplasm)
   Genes: ODQ72828.1 or ODQ75243.1
   Note: Included by getModelFromHomology

2. leucine transaminase, EC 2.6.1.42
   2-oxoglutarate + L-leucine ⇌ 4-methyl-2-oxopentanoate + L-glutamate  (cytoplasm)
   Genes: ODQ72828.1 or ODQ75243.1
   Note: Included by getModelFromHomology

3. isoleucine transaminase, EC 2.6.1.42
   2-oxoglutarate + L-isoleucine ⇌ (S)-3-methyl-2-oxopentanoate + L-glutamate  (cytoplasm)
   Genes: ODQ72828.1 or ODQ75243.1
   Note: Included by getModelFromHomology

4. valine transaminase, EC 2.6.1.42
   2-oxoglutarate + L-valine ⇌ 3-methyl-2-oxobutanoate + L-glutamate  (cytoplasm)
   Genes: ODQ72828.1 or ODQ75243.1
   Note: Included by getModelFromHomology

5. 2-isopropylmalate synthase, EC 2.3.3.13
   3-methyl-2-oxobutanoate + acetyl-CoA + H2O → 2-isopropylmalate + coenzyme A + H+  (cytoplasm)
   Genes: ODQ71171.1
   Note: Included by getModelFromHomology

6. 2-isopropylmalate hydratase, EC 4.2.1.33
   2-isopropylmaleic acid + H2O ⇌ 2-isopropylmalate  (cytoplasm)
   Genes: ODQ71108.1
   Note: Included by getModelFromHomology

7. 2-oxo-4-methyl-3-carboxypentanoate decarboxylation, EC 2.6.1.42
   (2S)-2-isopropyl-3-oxosuccinate + H+ → 4-methyl-2-oxopentanoate + carbon dioxide  (mitochondrion)
   Genes: ODQ72828.1 or ODQ75243.1
   Note: Included by getModelFromHomology

8. leucine transaminase, EC 2.6.1.42
   2-oxoglutarate + L-leucine ⇌ 4-methyl-2-oxopentanoate + L-glutamate  (mitochondrion)
   Genes: ODQ72828.1 or ODQ75243.1
   Note: Included by getModelFromHomology

9. isoleucine transaminase, EC 2.6.1.42
   2-oxoglutarate + L-isoleucine ⇌ (S)-3-methyl-2-oxopentanoate + L-glutamate  (mitochondrion)
   Genes: ODQ72828.1 or ODQ75243.1
   Note: Included by getModelFromHomology

10. valine transaminase, mitochondiral, EC 2.6.1.42
   2-oxoglutarate + L-valine ⇌ 3-methyl-2-oxobutanoate + L-glutamate  (mitochondrion)
   Genes: ODQ72828.1 or ODQ75243.1
   Note: Included by getModelFromHomology

11. 2-isopropylmalate synthase, EC 2.3.3.13
   3-methyl-2-oxobutanoate + acetyl-CoA + H2O → coenzyme A + H+ + 2-isopropylmalate  (mitochondrion)
   Genes: ODQ71171.1
   Note: Included by getModelFromHomology

12. 3-isopropylmalate dehydratase, EC 4.2.1.33
   (2R,3S)-3-isopropylmalate ⇌ 2-isopropylmaleic acid + H2O  (cytoplasm)
   Genes: ODQ71108.1
   Note: Included by getModelFromHomology

13. acetolactate synthase, EC 2.2.1.6
   H+ + 2 pyruvate → 2-acetyllactic acid + carbon dioxide  (mitochondrion)
   Genes: ODQ76162.1 or (ODQ72120.1 and ODQ76162.1)
   Note: Included by getModelFromHomology

14. acetohydroxy acid isomeroreductase, EC 1.1.1.86
   2-acetyllactic acid + H+ + NADPH → (R)-2,3-dihydroxy-3-methylbutanoate + NADP(+)  (mitochondrion)
   Genes: ODQ74361.1
   Note: Included by getModelFromHomology

15. dihydroxy-acid dehydratase (2,3-dihydroxy-3-methylbutanoate), EC 4.2.1.9
   (R)-2,3-dihydroxy-3-methylbutanoate → 3-methyl-2-oxobutanoate + H2O  (mitochondrion)
   Genes: ODQ69780.1
   Note: Included by getModelFromHomology

16. L-serine deaminase, EC 4.3.1.17, 4.3.1.19
   L-serine → ammonium + pyruvate  (cytoplasm)
   Genes: ODQ72615.1
   Note: Included by getModelFromHomology

17. L-threonine deaminase, EC 4.3.1.17, 4.3.1.19
   L-threonine → 2-oxobutanoate + ammonium  (cytoplasm)
   Genes: ODQ72615.1
   Note: Included by getModelFromHomology

18. L-threonine deaminase, EC 4.3.1.19
   L-threonine → 2-oxobutanoate + ammonium  (mitochondrion)
   Genes: ODQ69765.1
   Note: Included by getModelFromHomology

19. 2-aceto-2-hydroxybutanoate synthase, EC 2.2.1.6
   2-oxobutanoate + H+ + pyruvate → (S)-2-acetyl-2-hydroxybutanoate + carbon dioxide  (mitochondrion)
   Genes: ODQ76162.1 or (ODQ72120.1 and ODQ76162.1)
   Note: Included by getModelFromHomology

20. ketol-acid reductoisomerase (2-aceto-2-hydroxybutanoate), EC 1.1.1.86
   (S)-2-acetyl-2-hydroxybutanoate + H+ + NADPH → (2R,3R)-2,3-dihydroxy-3-methylpentanoate + NADP(+)  (mitochondrion)
   Genes: ODQ74361.1
   Note: Included by getModelFromHomology

21. dihydroxy-acid dehydratase (2,3-dihydroxy-3-methylpentanoate), EC 4.2.1.9
   (2R,3R)-2,3-dihydroxy-3-methylpentanoate → (S)-3-methyl-2-oxopentanoate + H2O  (mitochondrion)
   Genes: ODQ69780.1
   Note: Included by getModelFromHomology